One subsystem of AGORA2 Enterococcus faecalis B4163, a genome-scale metabolic model of Enterococcus faecalis B4163, version 2.01: 174 reactions and 181 genes (part 2 of 2).

reaction | equation | compartment | EC | gene rule | PMID
Glycyl-L-phenylalanine transport via ABC system | ATP [cytosol] + Glycylphenylalanine [extracellular space] + Water [cytosol] => ADP [cytosol] + Glycylphenylalanine [cytosol] + proton [cytosol] + hydrogenphosphate [cytosol] | several | - | (SQA_RS04900 or SQA_RS09335) or (SQA_RS09325 or SQA_RS04890) or (SQA_RS04905 or SQA_RS09330) or (SQA_RS13675 or SQA_RS19470 or SQA_RS17685 or SQA_RS06220 or SQA_RS08855 or SQA_RS10160 or SQA_RS19545 or SQA_RS12365 or SQA_RS04885 or SQA_RS09310 or SQA_RS04770 or SQA_RS04575) | -
Glycyl-L-proline transport via ABC system | ATP [cytosol] + Glycylproline [extracellular space] + Water [cytosol] => ADP [cytosol] + Glycylproline [cytosol] + proton [cytosol] + hydrogenphosphate [cytosol] | several | - | (SQA_RS04900 or SQA_RS09335) or (SQA_RS09325 or SQA_RS04890) or (SQA_RS09330 or SQA_RS04905) or (SQA_RS04575 or SQA_RS04770 or SQA_RS09310 or SQA_RS12365 or SQA_RS19545 or SQA_RS04885 or SQA_RS13675 or SQA_RS08855 or SQA_RS10160 or SQA_RS06220 or SQA_RS19470 or SQA_RS17685) | -
Glycyl-L-tyrosine transport via ABC system | ATP [cytosol] + Glycyl-L-tyrosine [extracellular space] + Water [cytosol] => ADP [cytosol] + Glycyl-L-tyrosine [cytosol] + proton [cytosol] + hydrogenphosphate [cytosol] | several | - | (SQA_RS04900 or SQA_RS09335) or (SQA_RS09325 or SQA_RS04890) or (SQA_RS04905 or SQA_RS09330) or (SQA_RS09310 or SQA_RS04770 or SQA_RS04575 or SQA_RS06220 or SQA_RS19470 or SQA_RS17685 or SQA_RS10160 or SQA_RS08855 or SQA_RS13675 or SQA_RS04885 or SQA_RS19545 or SQA_RS12365) | -
Glycine Reversible Transport via Proton Symport | Glycine [extracellular space] + proton [extracellular space] <=> Glycine [cytosol] + proton [cytosol] | several | - | 1157402.3.1474_7.peg | -
guanine transport in via proton symport | Guanine [extracellular space] + proton [extracellular space] => Guanine [cytosol] + proton [cytosol] | several | - | - | -
H2O Transport via Diffusion | Water [extracellular space] <=> Water [cytosol] | several | - | - | -
Heme transport via ABC system | ATP [cytosol] + Water [cytosol] + Protoheme [extracellular space] => ADP [cytosol] + proton [cytosol] + Protoheme [cytosol] + hydrogenphosphate [cytosol] | several | 3.6.3.41 | - | -
Mercury (Hg+2) ABC transporter | ATP [cytosol] + Water [cytosol] + Hg2+ [cytosol] => ADP [cytosol] + proton [cytosol] + Hg2+ [extracellular space] + hydrogenphosphate [cytosol] | several | - | SQA_RS09155 or SQA_RS11820 or SQA_RS17225 or SQA_RS08630 | -
L-histidine reversible transport via proton symport | proton [extracellular space] + L-histidine [extracellular space] <=> proton [cytosol] + L-histidine [cytosol] | several | - | - | -
Hydroxymethylpyrimidine transport via ABC | 4-Amino-5-hydroxymethyl-2-methylpyrimidine [extracellular space] + ATP [cytosol] + Water [cytosol] => 4-Amino-5-hydroxymethyl-2-methylpyrimidine [cytosol] + ADP [cytosol] + proton [cytosol] + hydrogenphosphate [cytosol] | several | - | 1157402.3.2297.peg | -
Hypoxanthine Transport | Hypoxanthine [extracellular space] <=> Hypoxanthine [cytosol] | several | - | SQA_RS19005 or SQA_RS09970 | -
L-isoleucine reversible transport via proton symport | proton [extracellular space] + L-isoleucine [extracellular space] <=> proton [cytosol] + L-isoleucine [cytosol] | several | - | SQA_RS06855 | -
Lactulose transport via proton symport | proton [extracellular space] + Lactulose [extracellular space] <=> proton [cytosol] + Lactulose [cytosol] | several | - | - | -
lactose transport via ABC system (import) | ATP [cytosol] + Water [cytosol] + Lactose [extracellular space] => ADP [cytosol] + proton [cytosol] + Lactose [cytosol] + hydrogenphosphate [cytosol] | several | - | - | -
L-leucine reversible transport via proton symport | proton [extracellular space] + L-leucine [extracellular space] <=> proton [cytosol] + L-leucine [cytosol] | several | - | SQA_RS06855 | -
L-lysine reversible transport via proton symport | proton [extracellular space] + L-lysine [extracellular space] <=> proton [cytosol] + L-lysine [cytosol] | several | - | 1157402.3.564_25.peg | -
L-Lactate Reversible Transport via Proton Symport | proton [extracellular space] + L-lactate [extracellular space] <=> proton [cytosol] + L-lactate [cytosol] | several | - | - | -
maltohexaose transport via ABC system | ATP [cytosol] + Water [cytosol] + Maltohexaose [extracellular space] => ADP [cytosol] + proton [cytosol] + Maltohexaose [cytosol] + hydrogenphosphate [cytosol] | several | - | SQA_RS11550 or SQA_RS11545 or SQA_RS11555 | -
Maltotriose transport via ABC system | ATP [cytosol] + Water [cytosol] + maltotriose [extracellular space] => ADP [cytosol] + proton [cytosol] + maltotriose [cytosol] + hydrogenphosphate [cytosol] | several | 3.6.3 | SQA_RS11555 and unknown gene and SQA_RS11545 and SQA_RS11550 | -
maltose transport via ABC system | ATP [cytosol] + Water [cytosol] + Maltose [extracellular space] => ADP [cytosol] + proton [cytosol] + Maltose [cytosol] + hydrogenphosphate [cytosol] | several | 3.6.3.19 | (SQA_RS15740 and SQA_RS15735 and SQA_RS15745) or SQA_RS09465 or (SQA_RS11550 and SQA_RS11545 and SQA_RS11555) | -
maltose transport via PEP:Pyr PTS | Maltose [extracellular space] + Phosphoenolpyruvate [cytosol] => Maltose 6-phosphate [cytosol] + Pyruvate [cytosol] | several | - | unknown gene and (SQA_RS06055 or SQA_RS09560) and (SQA_RS06055 or SQA_RS09560) and SQA_RS08405 | -
L-malate reversible transport via proton symport | proton [extracellular space] + L-malate [extracellular space] <=> proton [cytosol] + L-malate [cytosol] | several | - | - | -
mannose transport via ABC transporter | ATP [cytosol] + Water [cytosol] + D-Mannose [extracellular space] => ADP [cytosol] + proton [cytosol] + D-Mannose [cytosol] + hydrogenphosphate [cytosol] | several | - | - | -
D-mannose transport via PEP:Pyr PTS | D-Mannose [extracellular space] + Phosphoenolpyruvate [cytosol] => D-Mannose 6-phosphate [cytosol] + Pyruvate [cytosol] | several | - | (SQA_RS14420 or SQA_RS05375 or SQA_RS04520 or SQA_RS06030) or (unknown gene and (SQA_RS06020 or SQA_RS04540 or SQA_RS14435) and (SQA_RS06025 or SQA_RS05370 or SQA_RS04525 or SQA_RS14425) and SQA_RS08405 and (SQA_RS14430 or SQA_RS04530 or SQA_RS21245 or SQA_RS06015 or SQA_RS06020 or SQA_RS20705)) | -
L-methionyl-L-alanine transport via ABC system | ATP [cytosol] + Water [cytosol] + L-methionyl-L-alanine [extracellular space] => ADP [cytosol] + proton [cytosol] + L-methionyl-L-alanine [cytosol] + hydrogenphosphate [cytosol] | several | - | (SQA_RS09335 or SQA_RS04900) or (SQA_RS04890 or SQA_RS09325) or (SQA_RS04905 or SQA_RS09330) or (SQA_RS09310 or SQA_RS04770 or SQA_RS04575 or SQA_RS19470 or SQA_RS06220 or SQA_RS17685 or SQA_RS08855 or SQA_RS10160 or SQA_RS13675 or SQA_RS04885 or SQA_RS19545 or SQA_RS12365) | -
D-methionine transport via ABC system | ATP [cytosol] + Water [cytosol] + D-Methionine [extracellular space] => ADP [cytosol] + proton [cytosol] + D-Methionine [cytosol] + hydrogenphosphate [cytosol] | several | - | unknown gene and (SQA_RS15045 or SQA_RS16795) and (SQA_RS05300 or SQA_RS16790 or SQA_RS15040) | -
L-methionine S-oxide transport via ABC system | ATP [cytosol] + Water [cytosol] + L-Methionine Sulfoxide [extracellular space] => ADP [cytosol] + proton [cytosol] + L-Methionine Sulfoxide [cytosol] + hydrogenphosphate [cytosol] | several | - | unknown gene and (SQA_RS16795 or SQA_RS15045) and (SQA_RS15040 or SQA_RS16790 or SQA_RS05300) | -
L-methionine R-oxide transport via ABC system | ATP [cytosol] + Water [cytosol] + L-methionine-R-sulfoxide [extracellular space] => ADP [cytosol] + proton [cytosol] + L-methionine-R-sulfoxide [cytosol] + hydrogenphosphate [cytosol] | several | - | unknown gene and (SQA_RS15045 or SQA_RS16795) and (SQA_RS05300 or SQA_RS15040 or SQA_RS16790) | -
L-methionine transport via ABC system | ATP [cytosol] + Water [cytosol] + L-methionine [extracellular space] => ADP [cytosol] + proton [cytosol] + L-methionine [cytosol] + hydrogenphosphate [cytosol] | several | - | 1157402.3.247_23.peg or 1157402.3.2473_28.peg or 1157402.3.2475_26.peg | -
Menaquinone Secretion/ Uptake (Menaquinone 8) | Menaquinone 8 [cytosol] <=> Menaquinone 8 [extracellular space] | several | - | - | -
mannitol transport via PEP:Pyr PTS | D-Mannitol [extracellular space] + Phosphoenolpyruvate [cytosol] => D-Mannitol 1-phosphate [cytosol] + Pyruvate [cytosol] | several | - | (SQA_RS20480 or SQA_RS20460) and (SQA_RS20485 or SQA_RS20470) and SQA_RS08405 and (SQA_RS20480 or SQA_RS20460) and unknown gene | -
manganese transport via ABC system | ATP [cytosol] + Water [cytosol] + Mn2+ [extracellular space] => ADP [cytosol] + proton [cytosol] + Mn2+ [cytosol] + hydrogenphosphate [cytosol] | several | 3.6.3.35 | (SQA_RS07760 or SQA_RS15020) and (SQA_RS07755 or SQA_RS15015) and (SQA_RS15010 or SQA_RS07750) and unknown gene | -
manganese transport in via proton symport | proton [extracellular space] + Mn2+ [extracellular space] => proton [cytosol] + Mn2+ [cytosol] | several | - | SQA_RS10145 or SQA_RS14185 | -
Menaquinone 7 secretion | Menaquinone 7 [cytosol] => Menaquinone 7 [extracellular space] | several | - | - | -
Transport of Thf, Extracellular | 5-Methyltetrahydrofolate [cytosol] => 5-Methyltetrahydrofolate [extracellular space] | several | - | - | -
Nicotinic acid transport in via ABC transporter | ATP [cytosol] + Water [cytosol] + Nicotinate [extracellular space] => ADP [cytosol] + proton [cytosol] + Nicotinate [cytosol] + hydrogenphosphate [cytosol] | several | - | 1157402.3.1316.peg | -
Sodium Proton Antiporter (H:Na Is 1:1) | proton [extracellular space] + Sodium [cytosol] <=> proton [cytosol] + Sodium [extracellular space] | several | - | (SQA_RS12650 or SQA_RS19930) or ((SQA_RS19930 or SQA_RS12650) and unknown gene) | -
Transport of Ammonium ion | Ammonium [extracellular space] <=> Ammonium [cytosol] | several | 3.2.1.18 | - | -
NMN permease | NMN [extracellular space] => NMN [cytosol] | several | - | 1157402.3.1127_8.peg | -
O2 transport in via diffusion | O2 [extracellular space] => O2 [cytosol] | several | - | - | -
Lead (Pb+2) ABC transporter | ATP [cytosol] + Water [cytosol] + Lead [cytosol] => ADP [cytosol] + proton [cytosol] + Lead [extracellular space] + hydrogenphosphate [cytosol] | several | - | SQA_RS09155 or SQA_RS11820 or SQA_RS17225 or SQA_RS08630 | -
phosphate transport via ABC system | ATP [cytosol] + Water [cytosol] + hydrogenphosphate [extracellular space] => ADP [cytosol] + proton [cytosol] + 2 hydrogenphosphate [cytosol] | several | 3.6.3.27 | (SQA_RS13505 or SQA_RS13510) and SQA_RS13515 and SQA_RS13520 and (SQA_RS13525 or SQA_RS13265) | -
Transport of Orthophosphate | proton [extracellular space] + hydrogenphosphate [extracellular space] <=> proton [cytosol] + hydrogenphosphate [cytosol] | several | 3.2.1.18 | SQA_RS16535 | -
Pantothenate transport via ECF transporter | ATP [cytosol] + Water [cytosol] + (R)-Pantothenate [extracellular space] => ADP [cytosol] + proton [cytosol] + hydrogenphosphate [cytosol] + (R)-Pantothenate [cytosol] | several | - | - | -
Diphosphate export via proton symport | proton [cytosol] + Diphosphate [cytosol] => proton [extracellular space] + Diphosphate [extracellular space] | several | - | SQA_RS16535 | -
L-proline transport via ABC system | ATP [cytosol] + Water [cytosol] + L-proline [extracellular space] => ADP [cytosol] + proton [cytosol] + hydrogenphosphate [cytosol] + L-proline [cytosol] | several | - | SQA_RS08225 or SQA_RS08230 | -
Putrescine-ABC transport | ATP [cytosol] + Water [cytosol] + Putrescine [extracellular space] => ADP [cytosol] + proton [cytosol] + hydrogenphosphate [cytosol] + Putrescine [cytosol] | several | 3.6.3.31 | unknown genes and (SQA_RS17350 or SQA_RS10935) and (SQA_RS10925 or SQA_RS17345) and (SQA_RS10940 or SQA_RS17335) and unknown gene and (SQA_RS17340 or SQA_RS10930) | -
Pyridoxamine transport via ECF transporter | ATP [cytosol] + Water [cytosol] + Pyridoxamine [extracellular space] => ADP [cytosol] + proton [cytosol] + hydrogenphosphate [cytosol] + Pyridoxamine [cytosol] | several | - | - | -
Pyridoxine transport via ECF transporter | ATP [cytosol] + Water [cytosol] + Pyridoxine [extracellular space] => ADP [cytosol] + proton [cytosol] + hydrogenphosphate [cytosol] + Pyridoxine [cytosol] | several | - | - | -
Pyridoxal transport via ECF transporter | ATP [cytosol] + Water [cytosol] + Pyridoxal [extracellular space] => ADP [cytosol] + proton [cytosol] + hydrogenphosphate [cytosol] + Pyridoxal [cytosol] | several | - | - | -
Ubiquinone-8 uptake via ABC transporter | ATP [cytosol] + Water [cytosol] + Ubiquinone-8 [extracellular space] => ADP [cytosol] + proton [cytosol] + hydrogenphosphate [cytosol] + Ubiquinone-8 [cytosol] | several | - | - | -
beta-glucuronidase reaction product export R406 | R406 [cytosol] => R406 [extracellular space] | several | - | - | -
R788 (Fostamatinib) transport in via proton symport | proton [extracellular space] + R788 (Fostamatinib) [extracellular space] => proton [cytosol] + R788 (Fostamatinib) [cytosol] | several | - | - | -
riboflavin transport in via proton symport | proton [extracellular space] + Riboflavin [extracellular space] => proton [cytosol] + Riboflavin [cytosol] | several | - | SQA_RS12490 | -
Postulated Transport Reaction | Riboflavin [extracellular space] <=> Riboflavin [cytosol] | several | - | 1157402.3.1733.peg | -
salicin transport via PEP:Pyr PTS | Phosphoenolpyruvate [cytosol] + Salicin [extracellular space] => Pyruvate [cytosol] + Salicin 6-phosphate [cytosol] | several | - | (SQA_RS12805 or SQA_RS19810 or SQA_RS17105) and (SQA_RS17105 or SQA_RS19810 or SQA_RS12805) and SQA_RS08405 and unknown gene and (SQA_RS17105 or SQA_RS19810 or SQA_RS12805) | -
D sorbitol transport via PEPPyr PTS | Phosphoenolpyruvate [cytosol] + D-glucitol [extracellular space] => Pyruvate [cytosol] + D-Sorbitol 6-phosphate [cytosol] | several | - | SQA_RS05780 and unknown gene and SQA_RS05790 and SQA_RS05785 and SQA_RS08405 | -
L-serine reversible transport via proton symport | proton [extracellular space] + L-serine [extracellular space] <=> proton [cytosol] + L-serine [cytosol] | several | - | - | -
sulfate transport in via proton symport | proton [extracellular space] + sulfate [extracellular space] <=> proton [cytosol] + sulfate [cytosol] | several | - | SQA_RS04395 or SQA_RS09380 | -
spermidine transport via ABC system | ATP [cytosol] + Water [cytosol] + Spermidine [extracellular space] => ADP [cytosol] + proton [cytosol] + hydrogenphosphate [cytosol] + Spermidine [cytosol] | several | 3.6.3.31 | (SQA_RS10925 or SQA_RS17345) and (SQA_RS10940 or SQA_RS17335) and unknown gene and (SQA_RS10930 or SQA_RS17340) and unknown genes and (SQA_RS10935 or SQA_RS17350) | -
succinate transport via proton symport | proton [extracellular space] + Succinate [extracellular space] <=> proton [cytosol] + Succinate [cytosol] | several | - | - | -
sucrose transport via PEP:Pyr PTS | Phosphoenolpyruvate [cytosol] + Sucrose [extracellular space] => Pyruvate [cytosol] + Sucrose 6-phosphate [cytosol] | several | 2.7.1.69 | (SQA_RS12775 or SQA_RS07600 or SQA_RS16500) and (SQA_RS16500 or SQA_RS07600 or SQA_RS12775) and SQA_RS08405 and unknown gene | -
Tetrahydrofolate secretion | 5,6,7,8-Tetrahydrofolate [cytosol] => 5,6,7,8-Tetrahydrofolate [extracellular space] | several | - | - | -
thiamine transport via ABC system | ATP [cytosol] + Water [cytosol] + Thiamin [extracellular space] => ADP [cytosol] + proton [cytosol] + hydrogenphosphate [cytosol] + Thiamin [cytosol] | several | - | 1157402.3.113.peg | -
Thiamine Transport in via Proton Antiport | proton [cytosol] + Thiamin [extracellular space] <=> proton [extracellular space] + Thiamin [cytosol] | several | - | SQA_RS05645 | -
L-threonine reversible transport via proton symport | proton [extracellular space] + L-threonine [extracellular space] <=> proton [cytosol] + L-threonine [cytosol] | several | - | - | -
Trimethylamine N-oxide transport via proton symport, reversible | proton [extracellular space] + Trimethylamine N-oxide [extracellular space] <=> proton [cytosol] + Trimethylamine N-oxide [cytosol] | several | - | - | -
Trimethylamine transport via proton symport, reversible | proton [extracellular space] + trimethylamine [extracellular space] <=> proton [cytosol] + trimethylamine [cytosol] | several | - | - | -
trehalose transport via PEP:Pyr PTS | Phosphoenolpyruvate [cytosol] + Trehalose [extracellular space] => Pyruvate [cytosol] + alpha,alpha-Trehalose 6-phosphate [cytosol] | several | 2.7.1.69 | SQA_RS08405 and SQA_RS15695 and SQA_RS15695 and unknown gene | -
L-tryptophan reversible transport via proton symport | proton [extracellular space] + L-tryptophan [extracellular space] <=> proton [cytosol] + L-tryptophan [cytosol] | several | - | - | -
Tyramine transport in via proton symport reversible | proton [extracellular space] + Tyramine [extracellular space] <=> proton [cytosol] + Tyramine [cytosol] | several | - | - | -
L-tyrosine reversible transport via proton symport | proton [extracellular space] + L-tyrosine [extracellular space] <=> proton [cytosol] + L-tyrosine [cytosol] | several | - | 1157402.3.1026.peg | -
uracil transport in via proton symport | proton [extracellular space] + uracil [extracellular space] => proton [cytosol] + uracil [cytosol] | several | - | SQA_RS05645 or SQA_RS13340 | -
L-valine reversible transport via proton symport | proton [extracellular space] + L-valine [extracellular space] <=> proton [cytosol] + L-valine [cytosol] | several | - | SQA_RS06855 | -
xanthine transport in via proton symport | proton [extracellular space] + Xanthine [extracellular space] => proton [cytosol] + Xanthine [cytosol] | several | - | 1157402.3.2620.peg | -
zinc transport via ABC system | ATP [cytosol] + Water [cytosol] + Zinc [extracellular space] => ADP [cytosol] + proton [cytosol] + hydrogenphosphate [cytosol] + Zinc [cytosol] | several | 3.6.3.5 | SQA_RS06190 and SQA_RS06200 and SQA_RS06195 | -
Major Facilitator (Mfs) Tcdb:2.A.18.6.3 | L-glutamate [extracellular space] + Sodium [extracellular space] => L-glutamate [cytosol] + Sodium [cytosol] | several | - | SQA_RS20370 | -
Major Facilitator(MFS) TCDB:2.A.1.14.6 | Chloride [extracellular space] <=> Chloride [cytosol] | several | - | SQA_RS04410 | -
7-Aminoclonazepam transport, reversible, hypothetical reaction | 7-Aminoclonazepam [extracellular space] <=> 7-Aminoclonazepam [cytosol] | several | - | - | -
7-Amino Nitrozepam transport, reversible, hypothetical reaction | 7-Amino Nitrozepam [extracellular space] <=> 7-Amino Nitrozepam [cytosol] | several | - | - | -
Chloramphenicol transport, reversible, hypothetical reaction | Chloramphenicol [extracellular space] <=> Chloramphenicol [cytosol] | several | - | - | -
Clonazepam transport, reversible, hypothetical reaction | Clonazepam [extracellular space] <=> Clonazepam [cytosol] | several | - | - | -
Nitrosochloramphenicol transport, reversible, hypothetical reaction | Nitrosochloramphenicol [extracellular space] <=> Nitrosochloramphenicol [cytosol] | several | - | - | -
Nitrazepam transport, reversible, hypothetical reaction | Nitrazepam, Benzalin, Neozepam [extracellular space] <=> Nitrazepam, Benzalin, Neozepam [cytosol] | several | - | - | -
Copper transport via ABC system | ATP [cytosol] + Cu2+ [extracellular space] + Water [cytosol] => ADP [cytosol] + Cu2+ [cytosol] + proton [cytosol] + hydrogenphosphate [cytosol] | several | 3.6.3.4 | SQA_RS19940 or SQA_RS09155 or SQA_RS08630 or SQA_RS17225 or SQA_RS11820 | -
Copper export via ATPase | ATP [cytosol] + Cu2+ [cytosol] + Water [cytosol] => ADP [cytosol] + Cu2+ [extracellular space] + proton [cytosol] + hydrogenphosphate [cytosol] | several | 3.6.3, 3.6.3.4 | SQA_RS19940 or SQA_RS09155 or SQA_RS08630 or SQA_RS11820 or SQA_RS17225 | -
H+/K+ Gastric/Non-Gastric P-ATPase And ABC ATPase | ATP [cytosol] + Water [cytosol] + potassium [extracellular space] => ADP [cytosol] + proton [extracellular space] + potassium [cytosol] + hydrogenphosphate [cytosol] | several | 3.6.3.10, 3.6.3.12 | SQA_RS07705 or SQA_RS07700 or SQA_RS07710 | -
potassium transport via uniport reversible (facilitated diffusion) | potassium [extracellular space] <=> potassium [cytosol] | several | - | - | -
potassium proton antiporter irreversible | proton [extracellular space] + potassium [cytosol] => proton [cytosol] + potassium [extracellular space] | several | - | SQA_RS19925 or SQA_RS18580 | -
ammonium transport out via K+ antiport | potassium [cytosol] + Ammonium [extracellular space] => potassium [extracellular space] + Ammonium [cytosol] | several | - | SQA_RS07590 | -
magnesium transport via ABC system | ATP [cytosol] + Water [cytosol] + magnesium [extracellular space] => ADP [cytosol] + proton [cytosol] + magnesium [cytosol] + hydrogenphosphate [cytosol] | several | 3.6.3.2 | - | -
magnesium transport in/out via permease (no H+) | magnesium [cytosol] <=> magnesium [extracellular space] | several | - | SQA_RS09695 | -
D-ribose transport out via ABC system | ATP [cytosol] + Water [cytosol] + D-ribose [cytosol] => ADP [cytosol] + proton [cytosol] + hydrogenphosphate [cytosol] + D-ribose [extracellular space] | several | - | unknown genes and SQA_RS04190 | -
D-ribose transport via ABC system | ATP [cytosol] + Water [cytosol] + D-ribose [extracellular space] => ADP [cytosol] + proton [cytosol] + hydrogenphosphate [cytosol] + D-ribose [cytosol] | several | 3.6.3.17 | unknown genes and SQA_RS04190) or SQA_RS04185 | -

Subsystem: Transport, extracellular